One subsystem of 877415.0 (lanl/friendlyNets), a genome-scale metabolic model of Erysipelotrichaceae bacterium NK3D112: 16 reactions and 16 genes.
The model file names no subsystems; reactions are grouped by the subsystem or pathway that their identifiers have in BiGG, VMH, KEGG or MetaCyc, so a group may be only a fragment of its pathway.

reaction | equation | compartment | EC | gene rule | PMID
L-Homoserine:NAD+ oxidoreductase | L-Homoserine + NAD ⇌ L-Aspartate4-semialdehyde + NADH + H+ | cytosol | 1.1.1.3 | MCR4633209.1 | -
L-Homoserine:NADP+ oxidoreductase | NADP + L-Homoserine ⇌ NADPH + H+ + L-Aspartate4-semialdehyde | cytosol | 1.1.1.3 | MCR4633209.1 | -
3-Phospho-D-glycerate:NAD+ 2-oxidoreductase | NAD + 3-Phosphoglycerate ⇌ 3-Phosphonooxypyruvate + NADH + H+ | cytosol | 1.1.1.95 | MCR4634260.1 or MCR4632593.1 or MCR4633080.1 | -
3-Phosphoserine:2-oxoglutarate aminotransferase | phosphoserine + 2-Oxoglutarate ⇌ L-Glutamate + 3-Phosphonooxypyruvate | cytosol | 2.6.1.52 | MCR4634259.1 | -
L-Threonine:NAD+ oxidoreductase | NAD + L-Threonine ⇌ L-2-Amino-acetoacetate + NADH + H+ | cytosol | 1.1.1.103 | MCR4633966.1 | -
L-threonine acetaldehyde-lyase (glycine-forming) | L-Threonine ⇌ Glycine + Acetaldehyde | cytosol | 4.1.2.5 | MCR4632841.1 | -
5,10-Methylenetetrahydrofolate:glycine hydroxymethyltransferase | 5-10-Methylenetetrahydrofolate + H2O + Glycine ⇌ Tetrahydrofolate + L-Serine | cytosol | 2.1.2.1 | MCR4632974.1 | -
L-serine ammonia-lyase | L-Serine → NH3 + Pyruvate | cytosol | 4.2.1.13, 4.3.1.17, 4.3.1.19 | MCR4634065.1 and MCR4634065.1 | -
L-serine hydro-lyase (adding homocysteine; L-cystathionine-forming) | L-Serine + Homocysteine → (2R)-2-azaniumyl-4-{[(2R)-2-azaniumyl-2-carboxylatoethyl]sulfanyl}butanoate + H2O | cytosol | 4.2.1.22 | - | -
CYSTAGLY-RXN | H2O + (2R)-2-azaniumyl-4-{[(2R)-2-azaniumyl-2-carboxylatoethyl]sulfanyl}butanoate → NH3 + L-Cysteine + 2-Oxobutyrate | cytosol | - | - | -
S-aminomethyldihydrolipoylprotein:(6S)-tetrahydrofolate aminomethyltransferase (ammonia-forming) | Tetrahydrofolate + S-Aminomethyldihydrolipoylprotein → Dihydrolipolprotein + NH3 + 5-10-Methylenetetrahydrofolate | cytosol | 2.1.2.10 | MCR4633947.1 and MCR4633946.1 | -
glycine:lipoylprotein oxidoreductase (decarboxylating and acceptor-aminomethylating) | Lipoylprotein + Glycine + H+ → S-Aminomethyldihydrolipoylprotein + CO2 | cytosol | 1.4.4.2 | MCR4633949.1 or MCR4633948.1 | -
L-Allothreonine acetaldehyde-lyase | L-Allothreonine ⇌ Glycine + Acetaldehyde | cytosol | 4.1.2.48, 4.1.2.49, 4.1.2.5 | MCR4632841.1 | -
Acetyl-CoA:glycine C-acetyltransferase | Acetyl-CoA + Glycine → CoA + L-2-Amino-acetoacetate | cytosol | 2.3.1.29 | MCR4633965.1 | -
Succinyl-CoA:glycine C-succinyl-transferase(decarboxylating) | Glycine + H+ + Succinyl-CoA → CoA + CO2 + 5-Aminolevulinate | cytosol | 2.3.1.37 | - | -
choline dehydrogenase | NAD + Choline ⇌ Betaine aldehyde + NADH + H+ | cytosol | 1.1.1.1 | MCR4633761.1 or MCR4632603.1 | -

Genes: MCR4634065.1, MCR4632974.1, MCR4633209.1, MCR4633949.1, MCR4633948.1, MCR4634260.1, MCR4632593.1, MCR4633080.1, MCR4633947.1, MCR4633946.1, MCR4633966.1, MCR4632841.1, MCR4633761.1, MCR4632603.1, MCR4633965.1, MCR4634259.1

Subsystem: Glycine, serine and threonine metabolism